# Cardiolipin Biosynthesis CL(20:5(5Z,8Z,11Z,14Z,17Z)/14:0/18:4(6Z,9Z,12Z,15Z)/20:2(11Z,14Z)) (SMP0672934)

Organism: Rattus norvegicus
Category: Metabolite Pathway / Metabolic

## Description
Cardiolipin (CL) is an important component of the inner mitochondrial membrane where it constitutes about 20% of the total lipid composition. It is essential for the optimal function of numerous enzymes that are involved in mitochondrial energy metabolism (Wikipedia). Cardiolipin biosynthesis occurs mainly in the mitochondria, but there also exists an alternative synthesis route for CDP-diacylglycerol that takes place in the endoplasmic reticulum. This second route may supplement this pathway. All membrane-localized enzymes are coloured dark green in the image. First, dihydroxyacetone phosphate (or glycerone phosphate) from glycolysis is used by the cytosolic enzyme glycerol-3-phosphate dehydrogenase [NAD(+)] to synthesize sn-glycerol 3-phosphate. Second, the mitochondrial outer membrane enzyme glycerol-3-phosphate acyltransferase esterifies an acyl-group to the sn-1 position of sn-glycerol 3-phosphate to form 1-acyl-sn-glycerol 3-phosphate (lysophosphatidic acid or LPA). Third, the enzyme 1-acyl-sn-glycerol-3-phosphate acyltransferase converts LPA into phosphatidic acid (PA or 1,2-diacyl-sn-glycerol 3-phosphate) by esterifying an acyl-group to the sn-2 position of the glycerol backbone. PA is then transferred to the inner mitochondrial membrane to continue cardiolipin synthesis. Fourth, magnesium-dependent phosphatidate cytidylyltransferase catalyzes the conversion of PA into CDP-diacylglycerol. Fifth, CDP-diacylglycerol--glycerol-3-phosphate 3-phosphatidyltransferase synthesizes phosphatidylglycerophosphate (PGP). Sixth, phosphatidylglycerophosphatase and protein-tyrosine phosphatase dephosphorylates PGP to form phosphatidylglycerol (PG). Last, cardiolipin synthase catalyzes the synthesis of cardiolipin by transferring a phosphatidyl group from a second CDP-diacylglycerol to PG. It requires a divalent metal cation cofactor.

## References
PMID 15057822, PMID 22673903, PMID 15489334, PMID 15632090